A KEGG organism pathway
Organism: Thermus parvatiensis (Prokaryotes > Bacteria > Deinococcota > Thermus) (part 3 of 4)
Projected from a reference pathway through KEGG orthologs, so not all of it need apply to this organism.

## Further reactions
  Acetyl-CoA <=> Pyruvate. 2 Reduced ferredoxin + Acetyl-CoA + CO2 + 2 H+ <=> 2 Oxidized ferredoxin + Pyruvate + CoA (R01196, EC 1.2.7.11). Catalysed by 2-oxoglutarate/2-oxoacid ferredoxin oxidoreductase subunit alpha: AV541_01005; 2-oxoglutarate/2-oxoacid ferredoxin oxidoreductase subunit beta: AV541_01000.
  Phosphoenolpyruvate <=> Oxaloacetate. Orthophosphate + Oxaloacetate <=> H2O + Phosphoenolpyruvate + CO2 (R00345, EC 4.1.1.31). Catalysed by phosphoenolpyruvate carboxylase: AV541_07520.
  (R)-2-Hydroxybutane-1,2,4-tricarboxylate <=> (Z)-But-1-ene-1,2,4-tricarboxylate. (R)-2-Hydroxybutane-1,2,4-tricarboxylate <=> (Z)-But-1-ene-1,2,4-tricarboxylate + H2O (R03444, EC 4.2.1.114). Catalysed by methanogen homoaconitase large subunit: AV541_01240; methanogen homoaconitase small subunit: AV541_01245.
  (Z)-But-1-ene-1,2,4-tricarboxylate <=> Homoisocitrate. Homoisocitrate <=> (Z)-But-1-ene-1,2,4-tricarboxylate + H2O (R04371, EC 4.2.1.114). Catalysed by methanogen homoaconitase large subunit: AV541_01240; methanogen homoaconitase small subunit: AV541_01245.
  (R)-2-Hydroxybutane-1,2,4-tricarboxylate <=> Homoisocitrate (R09720, EC 4.2.1.114). Catalysed by methanogen homoaconitase large subunit: AV541_01240; methanogen homoaconitase small subunit: AV541_01245.
  Homoisocitrate <=> 2-Oxoadipate. Homoisocitrate + NAD+ <=> 2-Oxoadipate + CO2 + NADH + H+ (R01934, EC 1.1.1.87). Catalysed by homoisocitrate dehydrogenase: AV541_03840.
  (R)-(Homo)2-citrate <=> cis-(Homo)2-aconitate. (R)-(Homo)2-citrate <=> cis-(Homo)2-aconitate + H2O (R10392, EC 4.2.1.114). Catalysed by methanogen homoaconitase large subunit: AV541_01240; methanogen homoaconitase small subunit: AV541_01245.
  cis-(Homo)2-aconitate <=> (-)-threo-Iso(homo)2-citrate. cis-(Homo)2-aconitate + H2O <=> (-)-threo-Iso(homo)2-citrate (R10393, EC 4.2.1.114). Catalysed by methanogen homoaconitase large subunit: AV541_01240; methanogen homoaconitase small subunit: AV541_01245.
  (R)-(Homo)2-citrate <=> (-)-threo-Iso(homo)2-citrate (R10391, EC 4.2.1.114). Catalysed by methanogen homoaconitase large subunit: AV541_01240; methanogen homoaconitase small subunit: AV541_01245.
  (R)-(Homo)3-citrate <=> cis-(Homo)3-aconitate. (R)-(Homo)3-citrate <=> cis-(Homo)3-aconitate + H2O (R10395, EC 4.2.1.114). Catalysed by methanogen homoaconitase large subunit: AV541_01240; methanogen homoaconitase small subunit: AV541_01245.
  cis-(Homo)3-aconitate <=> (-)-threo-Iso(homo)3-citrate. cis-(Homo)3-aconitate + H2O <=> (-)-threo-Iso(homo)3-citrate (R10396, EC 4.2.1.114). Catalysed by methanogen homoaconitase large subunit: AV541_01240; methanogen homoaconitase small subunit: AV541_01245.
  (R)-(Homo)3-citrate <=> (-)-threo-Iso(homo)3-citrate (R10394, EC 4.2.1.114). Catalysed by methanogen homoaconitase large subunit: AV541_01240; methanogen homoaconitase small subunit: AV541_01245.
  (2S)-Ethylmalonyl-CoA <=> (2R)-Ethylmalonyl-CoA (R09979, EC 5.1.99.1). Catalysed by methylmalonyl-CoA/ethylmalonyl-CoA epimerase: AV541_08730.
  2-Oxoglutarate <=> L-Glutamate. L-Glutamate + NADP+ + H2O <=> 2-Oxoglutarate + Ammonia + NADPH + H+ (R00248, EC 1.4.1.13, 1.4.1.3). Catalysed by glutamate dehydrogenase (NAD(P)+): AV541_02885; glutamate synthase (NADPH) large chain: AV541_03425.
  L-Methionine <=> S-Adenosyl-L-methionine. Orthophosphate + Diphosphate + S-Adenosyl-L-methionine <=> ATP + L-Methionine + H2O (R00177, EC 2.5.1.6). Catalysed by S-adenosylmethionine synthetase: AV541_02545.
  5'-Methylthioadenosine <=> S-Methyl-5-thio-D-ribose 1-phosphate. 5'-Methylthioadenosine + Orthophosphate <=> Adenine + S-Methyl-5-thio-D-ribose 1-phosphate (R01402, EC 2.4.2.28). Catalysed by purine-nucleoside/S-methyl-5'-thioadenosine phosphorylase / adenosine deaminase: AV541_00795.
  S-Methyl-5-thio-D-ribose 1-phosphate <=> S-Methyl-5-thio-D-ribulose 1-phosphate (R04420, EC 5.3.1.23). Catalysed by methylthioribose-1-phosphate isomerase: AV541_05405.
  5-Phosphoribosylamine <=> 5'-Phosphoribosylglycinamide. ATP + 5-Phosphoribosylamine + Glycine <=> ADP + Orthophosphate + 5'-Phosphoribosylglycinamide (R04144, EC 6.3.4.13). Catalysed by phosphoribosylamine---glycine ligase: AV541_06670.
  5'-Phosphoribosyl-N-formylglycinamide <=> 2-(Formamido)-N1-(5'-phosphoribosyl)acetamidine. ATP + 5'-Phosphoribosyl-N-formylglycinamide + L-Glutamine + H2O <=> ADP + Orthophosphate + 2-(Formamido)-N1-(5'-phosphoribosyl)acetamidine + L-Glutamate (R04463, EC 6.3.5.3). Catalysed by phosphoribosylformylglycinamidine synthase subunit PurS: AV541_03165; phosphoribosylformylglycinamidine synthase subunit PurQ / glutaminase: AV541_03160.
  2-(Formamido)-N1-(5'-phosphoribosyl)acetamidine <=> Aminoimidazole ribotide. ATP + 2-(Formamido)-N1-(5'-phosphoribosyl)acetamidine <=> ADP + Orthophosphate + Aminoimidazole ribotide (R04208, EC 6.3.3.1). Catalysed by phosphoribosylformylglycinamidine cyclo-ligase: AV541_00820.
  Aminoimidazole ribotide <=> 5-Carboxyamino-1-(5-phospho-D-ribosyl)imidazole. ATP + Aminoimidazole ribotide + HCO3- <=> ADP + Orthophosphate + 5-Carboxyamino-1-(5-phospho-D-ribosyl)imidazole (R07404, EC 6.3.4.18). Catalysed by 5-(carboxyamino)imidazole ribonucleotide synthase: AV541_08130.
  1-(5-Phospho-D-ribosyl)-5-amino-4-imidazolecarboxylate <=> 1-(5'-Phosphoribosyl)-5-amino-4-(N-succinocarboxamide)-imidazole. ATP + 1-(5-Phospho-D-ribosyl)-5-amino-4-imidazolecarboxylate + L-Aspartate <=> ADP + Orthophosphate + 1-(5'-Phosphoribosyl)-5-amino-4-(N-succinocarboxamide)-imidazole (R04591, EC 6.3.2.6). Catalysed by phosphoribosylaminoimidazole-succinocarboxamide synthase: AV541_03170.
  1-(5'-Phosphoribosyl)-5-amino-4-imidazolecarboxamide <=> 1-(5'-Phosphoribosyl)-5-formamido-4-imidazolecarboxamide. 10-Formyltetrahydrofolate + 1-(5'-Phosphoribosyl)-5-amino-4-imidazolecarboxamide <=> Tetrahydrofolate + 1-(5'-Phosphoribosyl)-5-formamido-4-imidazolecarboxamide (R04560, EC 2.1.2.3). Catalysed by phosphoribosylaminoimidazolecarboxamide formyltransferase / IMP cyclohydrolase: purH (AV541_06135).
  1-(5'-Phosphoribosyl)-5-formamido-4-imidazolecarboxamide <=> IMP. IMP + H2O <=> 1-(5'-Phosphoribosyl)-5-formamido-4-imidazolecarboxamide (R01127, EC 3.5.4.10). Catalysed by phosphoribosylaminoimidazolecarboxamide formyltransferase / IMP cyclohydrolase: purH.
  Geranylgeranyl diphosphate <=> Prephytoene diphosphate. 2 Geranylgeranyl diphosphate <=> Diphosphate + Prephytoene diphosphate (R02065, EC 2.5.1.32). Catalysed by 15-cis-phytoene synthase: AV541_10695.
  Prephytoene diphosphate <=> 15-cis-Phytoene. Prephytoene diphosphate <=> Diphosphate + 15-cis-Phytoene (R04218, EC 2.5.1.32). Catalysed by 15-cis-phytoene synthase: AV541_10695.
  trans-Anhydromevalonate 5-phosphate <=> Isopentenyl phosphate. trans-Anhydromevalonate 5-phosphate <=> Isopentenyl phosphate + CO2 (R12895, EC 4.1.1.126). Catalysed by flavin prenyltransferase: AV541_01210.
  5-Oxopentanoate <=> Glutarate. 5-Oxopentanoate + NAD+ + H2O <=> Glutarate + NADH + H+ (R02401, EC 1.2.1.20). Catalysed by succinate-semialdehyde dehydrogenase / glutarate-semialdehyde dehydrogenase: gabD.
  (1R,6R)-6-Hydroxy-2-succinylcyclohexa-2,4-diene-1-carboxylate <=> 2-Succinylbenzoate. 2-Succinylbenzoate + H2O <=> (1R,6R)-6-Hydroxy-2-succinylcyclohexa-2,4-diene-1-carboxylate (R04031, EC 4.2.1.113). Catalysed by o-succinylbenzoate synthase: AV541_06355.
  1,4-Dihydroxy-2-naphthoyl-CoA <=> 1,4-Dihydroxy-2-naphthoate. 1,4-Dihydroxy-2-naphthoyl-CoA + H2O <=> 1,4-Dihydroxy-2-naphthoate + CoA (R07262, EC 3.1.2.28). Catalysed by 1,4-dihydroxy-2-naphthoyl-CoA hydrolase: AV541_03040.
  L-2-Aminoadipate <=> 2-Oxoadipate. L-2-Aminoadipate + 2-Oxoglutarate <=> 2-Oxoadipate + L-Glutamate (R01939, EC 2.6.1.39). Catalysed by 2-aminoadipate transaminase: AV541_08645.
  Precorrin 2 <=> Precorrin 3A. S-Adenosyl-L-methionine + Precorrin 2 <=> S-Adenosyl-L-homocysteine + Precorrin 3A + H+ (R03948, EC 2.1.1.130). Catalysed by precorrin-2/cobalt-factor-2 C20-methyltransferase: AV541_10590.
  Precorrin 3B <=> Precorrin 4. S-Adenosyl-L-methionine + Precorrin 3B <=> S-Adenosyl-L-homocysteine + Precorrin 4 (R05180, EC 2.1.1.131). Catalysed by precorrin-3B C17-methyltransferase / cobalt-factor III methyltransferase: AV541_10600.
  Precorrin 6Y <=> Precorrin 8X. 2 S-Adenosyl-L-methionine + Precorrin 6Y <=> 2 S-Adenosyl-L-homocysteine + Precorrin 8X + CO2 (R05149, EC 2.1.1.132). Catalysed by precorrin-6B C5,15-methyltransferase / cobalt-precorrin-6B C5,C15-methyltransferase: AV541_10585.
  Precorrin 8X <=> Hydrogenobyrinate (R05177, EC 5.4.99.61). Catalysed by precorrin-8X/cobalt-precorrin-8 methylmutase: AV541_10580.
  alpha-D-Glucose 6-phosphate <=> beta-D-Glucose 6-phosphate (R02739, EC 5.3.1.9). Catalysed by glucose-6-phosphate isomerase: AV541_00330.
  Protoporphyrin <=> Heme. Protoporphyrin + Fe2+ <=> Heme + 2 H+ (R00310, EC 4.98.1.1). Catalysed by protoporphyrin/coproporphyrin ferrochelatase: AV541_07675.
  Glycolate + Oxygen <=> Glyoxylate + Hydrogen peroxide (R00475, EC 1.1.3.15). Catalysed by glycolate dehydrogenase iron-sulfur subunit: AV541_08190.
  Glyoxylate + L-Glutamate <=> 2-Oxoglutarate + Glycine. Glycine + 2-Oxoglutarate <=> Glyoxylate + L-Glutamate (R00372, EC 2.6.1.-). Catalysed by 2-aminoadipate transaminase: AV541_08645.
  Glyoxylate <=> Glycine. L-Alanine + Glyoxylate <=> Pyruvate + Glycine (R00369, EC 2.6.1.-). Catalysed by 2-aminoadipate transaminase: AV541_08645.
  3-Ketoglutaryl-[acp] methyl ester <=> 3-Hydroxyglutaryl-[acp] methyl ester. 3-Ketoglutaryl-[acp] methyl ester + NADPH + H+ <=> 3-Hydroxyglutaryl-[acp] methyl ester + NADP+ (R10116, EC 1.1.1.100). Catalysed by 3-oxoacyl-[acyl-carrier protein] reductase: AV541_06970, AV541_08410, AV541_08625.
  3-Hydroxyglutaryl-[acp] methyl ester <=> Enoylglutaryl-[acp] methyl ester. 3-Hydroxyglutaryl-[acp] methyl ester <=> Enoylglutaryl-[acp] methyl ester + H2O (R10117, EC 4.2.1.59). Catalysed by 3-hydroxyacyl-[acyl-carrier-protein] dehydratase: AV541_01645.
  3-Ketopimeloyl-[acp] methyl ester <=> 3-Hydroxypimeloyl-[acp] methyl ester. 3-Ketopimeloyl-[acp] methyl ester + NADPH + H+ <=> 3-Hydroxypimeloyl-[acp] methyl ester + NADP+ (R10120, EC 1.1.1.100). Catalysed by 3-oxoacyl-[acyl-carrier protein] reductase: AV541_06970, AV541_08410, AV541_08625.
  3-Hydroxypimeloyl-[acp] methyl ester <=> Enoylpimeloyl-[acp] methyl ester. 3-Hydroxypimeloyl-[acp] methyl ester <=> Enoylpimeloyl-[acp] methyl ester + H2O (R10121, EC 4.2.1.59). Catalysed by 3-hydroxyacyl-[acyl-carrier-protein] dehydratase: AV541_01645.
  4-Amino-5-hydroxymethyl-2-methylpyrimidine diphosphate + 2-(2-Carboxy-4-methylthiazol-5-yl)ethyl phosphate <=> Thiamin monophosphate. 4-Amino-5-hydroxymethyl-2-methylpyrimidine diphosphate + 2-(2-Carboxy-4-methylthiazol-5-yl)ethyl phosphate <=> Thiamin monophosphate + Diphosphate + CO2 (R10712, EC 2.5.1.3). Catalysed by thiamine-phosphate pyrophosphorylase: AV541_07285.
  Demethylmenaquinol <=> Menaquinol. Demethylmenaquinol + S-Adenosyl-L-methionine <=> Menaquinol + S-Adenosyl-L-homocysteine (R09736, EC 2.1.1.163). Catalysed by demethylmenaquinone methyltransferase / 2-methoxy-6-polyprenyl-1,4-benzoquinol methylase: AV541_01470.
  4-Hydroxybenzoate + all-trans-Polyprenyl diphosphate <=> 4-Hydroxy-3-polyprenylbenzoate. all-trans-Polyprenyl diphosphate + 4-Hydroxybenzoate <=> 4-Hydroxy-3-polyprenylbenzoate + Diphosphate (R05000, EC 2.5.1.39). Catalysed by 4-hydroxybenzoate polyprenyltransferase: AV541_07630.
  4-Hydroxy-3-polyprenylbenzoate <=> 2-Polyprenylphenol. 2-Polyprenylphenol + CO2 <=> 4-Hydroxy-3-polyprenylbenzoate (R04985, EC 4.1.1.98). Catalysed by 4-hydroxy-3-polyprenylbenzoate decarboxylase: AV541_08815; flavin prenyltransferase: AV541_01210.
  2-Methoxy-6-all-trans-polyprenyl-1,4-benzoquinol <=> 5-Methoxy-2-methyl-3-(all-trans-polyprenyl)benzene-1,4-diol. S-Adenosyl-L-methionine + 2-Methoxy-6-all-trans-polyprenyl-1,4-benzoquinol <=> S-Adenosyl-L-homocysteine + 5-Methoxy-2-methyl-3-(all-trans-polyprenyl)benzene-1,4-diol (R09737, EC 2.1.1.201). Catalysed by demethylmenaquinone methyltransferase / 2-methoxy-6-polyprenyl-1,4-benzoquinol methylase: AV541_01470.
  L-Aspartate 4-semialdehyde <=> (2S,4S)-4-Hydroxy-2,3,4,5-tetrahydrodipicolinate. L-Aspartate 4-semialdehyde + Pyruvate <=> (2S,4S)-4-Hydroxy-2,3,4,5-tetrahydrodipicolinate + H2O (R10147, EC 4.3.3.7). Catalysed by 4-hydroxy-tetrahydrodipicolinate synthase: AV541_05925.
  Cob(II)yrinate a,c diamide <=> Adenosyl cobyrinate a,c diamide. 2 ATP + 2 Cob(II)yrinate a,c diamide + [Reduced NADPH---hemoprotein reductase] <=> 2 Triphosphate + 2 Adenosyl cobyrinate a,c diamide + [Oxidized NADPH---hemoprotein reductase] (R12184, EC 2.5.1.17). Catalysed by cob(I)alamin adenosyltransferase: AV541_01155; cob(I)alamin adenosyltransferase: AV541_10540.
  Adenosyl cobyrinate hexaamide <=> Adenosyl cobinamide. ATP + Adenosyl cobyrinate hexaamide + (R)-1-Aminopropan-2-ol <=> ADP + Orthophosphate + Adenosyl cobinamide (R07302, EC 6.3.1.10). Catalysed by adenosylcobinamide-phosphate synthase: AV541_10630.
  Adenosyl cobyrinate hexaamide <=> Adenosyl cobinamide phosphate. Adenosyl cobyrinate hexaamide + D-1-Aminopropan-2-ol O-phosphate + ATP <=> Adenosyl cobinamide phosphate + ADP + Orthophosphate (R06529, EC 6.3.1.10). Catalysed by adenosylcobinamide-phosphate synthase: AV541_10630.
  trans-Cinnamate <=> cis-3-(3-Carboxyethenyl)-3,5-cyclohexadiene-1,2-diol. trans-Cinnamate + Oxygen + NADH + H+ <=> cis-3-(3-Carboxyethenyl)-3,5-cyclohexadiene-1,2-diol + NAD+ (R06783, EC 1.14.12.19). Catalysed by 3-phenylpropionate/trans-cinnamate dioxygenase ferredoxin component: AV541_01515.
  Phenylacetic acid <=> Phenylacetyl-CoA. ATP + Phenylacetic acid + CoA <=> AMP + Diphosphate + Phenylacetyl-CoA (R02539, EC 6.2.1.30). Catalysed by phenylacetate-CoA ligase: AV541_05865.
  Phenylacetyl-CoA <=> 2-(1,2-Epoxy-1,2-dihydrophenyl)acetyl-CoA. Phenylacetyl-CoA + Oxygen + NADPH + H+ <=> 2-(1,2-Epoxy-1,2-dihydrophenyl)acetyl-CoA + H2O + NADP+ (R09838, EC 1.14.13.149). Catalysed by ring-1,2-phenylacetyl-CoA epoxidase subunit PaaA: paaA (AV541_05805); ring-1,2-phenylacetyl-CoA epoxidase subunit PaaB: AV541_05810; ring-1,2-phenylacetyl-CoA epoxidase subunit PaaD: AV541_05820.
  2-(1,2-Epoxy-1,2-dihydrophenyl)acetyl-CoA <=> 2-Oxepin-2(3H)-ylideneacetyl-CoA (R09837, EC 5.3.3.18). Catalysed by 2-(1,2-epoxy-1,2-dihydrophenyl)acetyl-CoA isomerase: AV541_00405.
  3-Oxo-5,6-dehydrosuberyl-CoA <=> 5-Carboxy-2-pentenoyl-CoA. 3-Oxo-5,6-dehydrosuberyl-CoA + CoA <=> 5-Carboxy-2-pentenoyl-CoA + Acetyl-CoA (R09839, EC 2.3.1.223). Catalysed by 2-(1,2-epoxy-1,2-dihydrophenyl)acetyl-CoA isomerase: AV541_00405.
  (3S)-3-Hydroxyadipyl-CoA <=> 3-Oxoadipyl-CoA. (3S)-3-Hydroxyadipyl-CoA + NAD+ <=> 3-Oxoadipyl-CoA + NADH + H+ (R06941, EC 1.1.1.157). Catalysed by 3-hydroxybutyryl-CoA dehydrogenase: AV541_04405.
  3-Oxoadipyl-CoA <=> Succinyl-CoA. Succinyl-CoA + Acetyl-CoA <=> CoA + 3-Oxoadipyl-CoA (R00829, EC 2.3.1.16). Catalysed by acetyl-CoA acyltransferase: AV541_06280.
  Glycine <=> Iminoglycine. Glycine + Oxygen <=> Iminoglycine + Hydrogen peroxide (R07463, EC 1.4.3.19). Catalysed by glycine oxidase: AV541_07270.
  L-Leucine <=> 4-Methyl-2-oxopentanoate. L-Leucine + 2-Oxoglutarate <=> 4-Methyl-2-oxopentanoate + L-Glutamate (R01090, EC 2.6.1.42). Catalysed by branched-chain amino acid aminotransferase: AV541_09710.
  4-Methyl-2-oxopentanoate + Thiamin diphosphate <=> 3-Methyl-1-hydroxybutyl-ThPP + CO2 (R07601, EC 1.2.4.4). Catalysed by 2-oxoisovalerate dehydrogenase E1 component subunit beta: AV541_00040.
  3-Methyl-1-hydroxybutyl-ThPP + Enzyme N6-(lipoyl)lysine <=> [Dihydrolipoyllysine-residue (2-methylpropanoyl)transferase] S-(3-methylbutanoyl)dihydrolipoyllysine + Thiamin diphosphate (R07602, EC 1.2.4.4). Catalysed by 2-oxoisovalerate dehydrogenase E1 component subunit beta: AV541_00040.
  3-Methylbutanoyl-CoA <=> 3-Methylcrotonyl-CoA. 3-Methylbutanoyl-CoA + FAD <=> 3-Methylcrotonyl-CoA + FADH2 (R04095, EC 1.3.8.7). Catalysed by acyl-CoA dehydrogenase: AV541_05045.
  D-Mannose 1-phosphate <=> GDP-mannose. GTP + D-Mannose 1-phosphate <=> Diphosphate + GDP-mannose (R00885, EC 2.7.7.13). Catalysed by mannose-1-phosphate guanylyltransferase: AV541_02010.
  Anthraniloyl-CoA <=> 2-Methylquinolin-4-ol. Anthraniloyl-CoA + 2 Malonyl-CoA <=> 2-Methylquinolin-4-ol + 3 CO2 + 3 CoA (R12049, EC 2.3.1.-). Catalysed by acyl carrier protein: AV541_08630.
  Indoleglycerol phosphate <=> Indole. Indoleglycerol phosphate <=> Indole + D-Glyceraldehyde 3-phosphate (R02340, EC 4.2.1.20). Catalysed by tryptophan synthase alpha chain: AV541_05290; tryptophan synthase beta chain: AV541_05285.
  10-Formyltetrahydrofolate <=> 5,10-Methenyltetrahydrofolate. 5,10-Methenyltetrahydrofolate + H2O <=> 10-Formyltetrahydrofolate + H+ (R01655, EC 3.5.4.9). Catalysed by methylenetetrahydrofolate dehydrogenase (NADP+) / methenyltetrahydrofolate cyclohydrolase: AV541_05165.
  5,10-Methenyltetrahydrofolate <=> 5,10-Methylenetetrahydrofolate. 5,10-Methylenetetrahydrofolate + NADP+ <=> 5,10-Methenyltetrahydrofolate + NADPH (R01220, EC 1.5.1.5). Catalysed by methylenetetrahydrofolate dehydrogenase (NADP+) / methenyltetrahydrofolate cyclohydrolase: AV541_05165.
  Thiamin monophosphate <=> Thiamine. Thiamin monophosphate + H2O <=> Thiamine + Orthophosphate (R02135, EC 3.1.3.1). Catalysed by alkaline phosphatase: AV541_10660.
  Thiamine <=> Thiamin diphosphate. ATP + Thiamine <=> AMP + Thiamin diphosphate (R00619, EC 2.7.6.2). Catalysed by thiamine pyrophosphokinase: AV541_03665.
  Dethiobiotin <=> Biotin. Dethiobiotin + Sulfur donor + 2 S-Adenosyl-L-methionine + 2 e- + 2 H+ <=> Biotin + 2 L-Methionine + 2 5'-Deoxyadenosine (R01078, EC 2.8.1.6). Catalysed by biotin synthase: AV541_07620.
  D-Glucose 1-phosphate <=> ADP-glucose. ATP + D-Glucose 1-phosphate <=> Diphosphate + ADP-glucose (R00948, EC 2.7.7.27). Catalysed by glucose-1-phosphate adenylyltransferase: glgC (AV541_08915).
  Ammonia <=> L-Glutamine. ATP + L-Glutamate + Ammonia <=> ADP + Orthophosphate + L-Glutamine (R00253, EC 6.3.1.2). Catalysed by glutamine synthetase: AV541_04095.
  Chorismate <=> Anthranilate. Chorismate + Ammonia <=> Anthranilate + Pyruvate + H2O (R00985, EC 4.1.3.27). Catalysed by anthranilate synthase component II: AV541_01505.
  Chorismate <=> Anthranilate. Chorismate + L-Glutamine <=> Anthranilate + Pyruvate + L-Glutamate (R00986, EC 4.1.3.27). Catalysed by anthranilate synthase component II: AV541_01505.
  Anthranilate <=> N-(5-Phospho-D-ribosyl)anthranilate. N-(5-Phospho-D-ribosyl)anthranilate + Diphosphate <=> Anthranilate + 5-Phospho-alpha-D-ribose 1-diphosphate (R01073, EC 2.4.2.18). Catalysed by anthranilate phosphoribosyltransferase: AV541_01510.
  1-(2-Carboxyphenylamino)-1-deoxy-D-ribulose 5-phosphate <=> Indoleglycerol phosphate. 1-(2-Carboxyphenylamino)-1-deoxy-D-ribulose 5-phosphate <=> Indoleglycerol phosphate + CO2 + H2O (R03508, EC 4.1.1.48). Catalysed by indole-3-glycerol phosphate synthase: AV541_04945.
  Indoleglycerol phosphate <=> L-Tryptophan. L-Serine + Indoleglycerol phosphate <=> L-Tryptophan + D-Glyceraldehyde 3-phosphate + H2O (R02722, EC 4.2.1.20). Catalysed by tryptophan synthase alpha chain: AV541_05290; tryptophan synthase beta chain: AV541_05285.
  (2R)-O-Phospho-3-sulfolactate <=> (2R)-3-Sulfolactate. (2R)-O-Phospho-3-sulfolactate + H2O <=> (2R)-3-Sulfolactate + Orthophosphate (R05789, EC 3.1.3.71). Catalysed by 2-phosphosulfolactate phosphatase: AV541_03600.
  LysW-gamma-L-alpha-aminoadipate <=> LysW-gamma-L-alpha-aminoadipyl 6-phosphate. LysW-gamma-L-alpha-aminoadipate + ATP <=> LysW-gamma-L-alpha-aminoadipyl 6-phosphate + ADP (R09776, EC 2.7.2.17). Catalysed by [amino group carrier protein]-L-2-aminoadipate/L-glutamate 6-kinase: AV541_01270.
  LysW-gamma-L-alpha-aminoadipyl 6-phosphate <=> LysW-gamma-L-alpha-aminoadipate 6-semialdehyde. LysW-gamma-L-alpha-aminoadipyl 6-phosphate + NADPH + H+ <=> LysW-gamma-L-alpha-aminoadipate 6-semialdehyde + NADP+ + Orthophosphate (R09777, EC 1.2.1.103). Catalysed by [amino group carrier protein]-6-phospho-L-2-aminoadipate/5-phospho-L-glutamate reductase: AV541_01265.
  D-Glyceraldehyde <=> D-Glycerate. D-Glyceraldehyde + H2O + Oxidized ferredoxin <=> D-Glycerate + H+ + Reduced ferredoxin (R08571, EC 1.2.7.5). Catalysed by aldehyde:ferredoxin oxidoreductase: AV541_09860.
  LysW-L-glutamate <=> LysW-L-glutamyl 5-phosphate. LysW-L-glutamate + ATP <=> LysW-L-glutamyl 5-phosphate + ADP (R10930, EC 2.7.2.19). Catalysed by [amino group carrier protein]-L-2-aminoadipate/L-glutamate 6-kinase: AV541_01270.
  LysW-L-glutamyl 5-phosphate <=> LysW-L-glutamate 5-semialdehyde. LysW-L-glutamyl 5-phosphate + NADPH + H+ <=> LysW-L-glutamate 5-semialdehyde + NADP+ + Orthophosphate (R10931, EC 1.2.1.106). Catalysed by [amino group carrier protein]-6-phospho-L-2-aminoadipate/5-phospho-L-glutamate reductase: AV541_01265.
  Reduced FMN <=> FMN. Reduced FMN + NAD+ <=> FMN + NADH + H+ (R05705, EC 1.5.1.36). Catalysed by flavin reductase (NADH): AV541_05905.
  Nitrate <=> Nitrite. Nitrite + Acceptor + H2O <=> Nitrate + Reduced acceptor (R00798, EC 1.7.99.-). Catalysed by nitrate reductase / nitrite oxidoreductase, alpha subunit: narZ (AV541_10955).
  Acetyl-CoA + Malonyl-[acyl-carrier protein] <=> Acetoacetyl-[acp]. Acetyl-CoA + Malonyl-[acyl-carrier protein] <=> Acetoacetyl-[acp] + CoA + CO2 (R10707, EC 2.3.1.180). Catalysed by 3-oxoacyl-[acyl-carrier-protein] synthase III: AV541_07230, AV541_08615.
  L-Serine <=> Pyruvate. L-Serine <=> Pyruvate + Ammonia (R00220, EC 4.3.1.17). Catalysed by L-serine dehydratase: AV541_07005.
  1D-myo-Inositol 3-phosphate <=> myo-Inositol. 1D-myo-Inositol 3-phosphate + H2O <=> myo-Inositol + Orthophosphate (R01187, EC 3.1.3.25). Catalysed by myo-inositol-1(or 4)-monophosphatase: AV541_09190.
  (R)-2-Methylmalate <=> 2-Methylmaleate. (R)-2-Methylmalate <=> 2-Methylmaleate + H2O (R03896, EC 4.2.1.35). Catalysed by 3-isopropylmalate/(R)-2-methylmalate dehydratase small subunit: AV541_04575.
  2-Methylmaleate <=> D-erythro-3-Methylmalate. 2-Methylmaleate + H2O <=> D-erythro-3-Methylmalate (R03898, EC 4.2.1.35). Catalysed by 3-isopropylmalate/(R)-2-methylmalate dehydratase small subunit: AV541_04575.
  alpha-D-Galactose <=> alpha-D-Galactose 1-phosphate. ATP + alpha-D-Galactose <=> ADP + alpha-D-Galactose 1-phosphate (R01092, EC 2.7.1.6). Catalysed by galactokinase: AV541_07700.
  1-Acyl-sn-glycerol 3-phosphate <=> Phosphatidate. Phosphatidate + CoA <=> 1-Acyl-sn-glycerol 3-phosphate + Acyl-CoA (R02241, EC 2.3.1.51). Catalysed by 1-acyl-sn-glycerol-3-phosphate acyltransferase: AV541_04005.
  L-Proline <=> (S)-1-Pyrroline-5-carboxylate. L-Proline + Quinone <=> (S)-1-Pyrroline-5-carboxylate + Hydroquinone (R01253, EC 1.5.5.2). Catalysed by proline dehydrogenase: AV541_02875.
  O-Phospho-L-serine <=> L-Serine. O-Phospho-L-serine + H2O <=> L-Serine + Orthophosphate (R00582, EC 3.1.3.3). Catalysed by phosphoserine phosphatase: AV541_00415.
  alpha-D-Glucose 6-phosphate <=> D-Glucose 1-phosphate. D-Glucose 1-phosphate <=> alpha-D-Glucose 6-phosphate (R00959, EC 5.4.2.2). Catalysed by phosphoglucomutase: AV541_00755.
  3-Methyl-2-oxobutanoic acid + Acetyl-CoA <=> alpha-Isopropylmalate. alpha-Isopropylmalate + CoA <=> Acetyl-CoA + 3-Methyl-2-oxobutanoic acid + H2O (R01213, EC 2.3.3.13). Catalysed by 2-isopropylmalate synthase: AV541_04680, AV541_04685.
  alpha-Isopropylmalate <=> 2-Isopropylmaleate + H2O (R03968, EC 4.2.1.33). Catalysed by 3-isopropylmalate/(R)-2-methylmalate dehydratase small subunit: AV541_04575.
  (2R,3S)-3-Isopropylmalate <=> 2-Isopropylmaleate + H2O (R04001, EC 4.2.1.33). Catalysed by 3-isopropylmalate/(R)-2-methylmalate dehydratase small subunit: AV541_04575.
  L-Arogenate <=> L-Phenylalanine. L-Arogenate <=> L-Phenylalanine + H2O + CO2 (R00691, EC 4.2.1.51). Catalysed by prephenate dehydratase: AV541_05240.
  O-Acetyl-L-serine + Hydrogen sulfide <=> L-Cysteine. O-Acetyl-L-serine + Hydrogen sulfide <=> L-Cysteine + Acetate (R00897, EC 2.5.1.47). Catalysed by cysteine synthase: AV541_00720.
  Nitrate <=> Nitrite. Nitrate + Hydroquinone <=> Nitrite + Quinone + H2O (R09497, EC 1.7.5.1). Catalysed by nitrate reductase / nitrite oxidoreductase, alpha subunit: narZ.
  UDP-N-acetyl-alpha-D-glucosamine <=> UDP-N-acetyl-D-mannosamine (R00420, EC 5.1.3.14). Catalysed by UDP-N-acetylglucosamine 2-epimerase (non-hydrolysing): AV541_04165.
  UDP-alpha-D-galactose <=> UDP-alpha-D-galactofuranose (R00505, EC 5.4.99.9). Catalysed by UDP-galactopyranose mutase: AV541_07400.
  Hexadecanoic acid <=> Palmitoyl-CoA. ATP + Hexadecanoic acid + CoA <=> AMP + Palmitoyl-CoA + Diphosphate (R01280, EC 6.2.1.3). Catalysed by long-chain-fatty-acid---CoA ligase: AV541_03640.
  Ubiquinone + NADH + H+ => Ubiquinol + NAD+. Ubiquinone + NADH + H+ + 4 H+ <=> Ubiquinol + NAD+ + 4 H+ (R11945, EC 7.1.1.2). Catalysed by NADH-quinone oxidoreductase subunit A: AV541_09235; NADH-quinone oxidoreductase subunit B: AV541_09240; NADH-quinone oxidoreductase subunit C: AV541_09245; NADH-quinone oxidoreductase subunit E: AV541_09255; NADH-quinone oxidoreductase subunit F: AV541_09260; NADH-quinone oxidoreductase subunit H: AV541_09270; NADH-quinone oxidoreductase subunit I: AV541_09275; NADH-quinone oxidoreductase subunit J: AV541_09280; NADH-quinone oxidoreductase subunit K: AV541_09285; NADH-quinone oxidoreductase subunit N: AV541_09300.
  D-Ribose 5-phosphate <=> 5-Phospho-alpha-D-ribose 1-diphosphate. ATP + D-Ribose 5-phosphate <=> AMP + 5-Phospho-alpha-D-ribose 1-diphosphate (R01049, EC 2.7.6.1). Catalysed by ribose-phosphate pyrophosphokinase: AV541_02570, AV541_03025.
  D-Ribose 5-phosphate + D-Glyceraldehyde 3-phosphate + L-Glutamine <=> Pyridoxal phosphate. D-Ribose 5-phosphate + D-Glyceraldehyde 3-phosphate + L-Glutamine <=> Pyridoxal phosphate + L-Glutamate + 3 H2O + Orthophosphate (R10089, EC 4.3.3.6). Catalysed by pyridoxal 5'-phosphate synthase pdxS subunit: AV541_07180; pyridoxal 5'-phosphate synthase pdxT subunit: AV541_07165.
  2-Oxoadipate <=> Glutaryl-CoA. 2-Oxoadipate + CoA + NAD+ <=> Glutaryl-CoA + CO2 + NADH + H+ (R01933, EC 1.2.1.-). Catalysed by dihydrolipoyl dehydrogenase: AV541_00050, AV541_00390; 2-oxoglutarate dehydrogenase E2 component (dihydrolipoamide succinyltransferase): AV541_00395.
  3-Oxostearoyl-[acp] <=> (3R)-3-Hydroxyoctadecanoyl-[acyl-carrier protein]. 3-Oxostearoyl-[acp] + NADPH + H+ <=> (3R)-3-Hydroxyoctadecanoyl-[acyl-carrier protein] + NADP+ (R07763, EC 1.1.1.100). Catalysed by 3-oxoacyl-[acyl-carrier protein] reductase: AV541_06970, AV541_08410, AV541_08625.
  (3R)-3-Hydroxyoctadecanoyl-[acyl-carrier protein] <=> (2E)-Octadecenoyl-[acp]. (3R)-3-Hydroxyoctadecanoyl-[acyl-carrier protein] <=> (2E)-Octadecenoyl-[acp] + H2O (R07764, EC 2.3.1.-, 4.2.1.-). Catalysed by 3-hydroxyacyl-[acyl-carrier-protein] dehydratase: AV541_01645.
  CoA <=> Acyl-carrier protein. CoA + Apo-[acyl-carrier protein] <=> Adenosine 3',5'-bisphosphate + Acyl-carrier protein (R01625, EC 2.7.8.7). Catalysed by holo-[acyl-carrier protein] synthase: acpS (AV541_03790).
  Acetoacetyl-CoA <=> (S)-3-Hydroxybutanoyl-CoA. (S)-3-Hydroxybutanoyl-CoA + NADP+ <=> Acetoacetyl-CoA + NADPH + H+ (R01976, EC 1.1.1.157). Catalysed by 3-hydroxybutyryl-CoA dehydrogenase: AV541_04405.
  3-Oxopropanoate <=> beta-Alanine. beta-Alanine + 2-Oxoglutarate <=> 3-Oxopropanoate + L-Glutamate (R00908, EC 2.6.1.19). Catalysed by 4-aminobutyrate aminotransferase: AV541_06405.
  Propanoyl-CoA <=> 2-Methylacetoacetyl-CoA. Propanoyl-CoA + Acetyl-CoA <=> CoA + 2-Methylacetoacetyl-CoA (R00927, EC 2.3.1.16). Catalysed by acetyl-CoA acyltransferase: AV541_06280.
  L-Glutamate <=> L-Glutamine. L-Glutamine + H2O <=> L-Glutamate + Ammonia (R00256, EC 3.5.1.2). Catalysed by phosphoribosylformylglycinamidine synthase subunit PurQ / glutaminase: AV541_03160.
  L-Glutamate <=> D-Glutamate (R00260, EC 5.1.1.3). Catalysed by glutamate racemase: AV541_02540.
  2-Oxoglutarate <=> L-Glutamate. 2 L-Glutamate + NADP+ <=> L-Glutamine + 2-Oxoglutarate + NADPH + H+ (R00114, EC 1.4.1.13). Catalysed by glutamate synthase (NADPH) large chain: AV541_03425.
  2-Oxoglutarate <=> L-Glutamate. L-Glutamate + NAD+ + H2O <=> 2-Oxoglutarate + Ammonia + NADH + H+ (R00243, EC 1.4.1.3). Catalysed by glutamate dehydrogenase (NAD(P)+): AV541_02885.
  Glyoxylate <=> Glycolate. Glycolate + Acceptor <=> Glyoxylate + Reduced acceptor (R00476, EC 1.1.99.14). Catalysed by glycolate dehydrogenase iron-sulfur subunit: AV541_08190.
  Glycine <=> L-2-Amino-3-oxobutanoic acid. Acetyl-CoA + Glycine <=> CoA + L-2-Amino-3-oxobutanoic acid (R00371, EC 2.3.1.29). Catalysed by glycine C-acetyltransferase: AV541_02850.
  L-Threonine <=> L-2-Amino-3-oxobutanoic acid. L-Threonine + NAD+ <=> L-2-Amino-3-oxobutanoic acid + NADH + H+ (R01465, EC 1.1.1.103). Catalysed by threonine 3-dehydrogenase: tdh (AV541_07845).
  Acetyl phosphate <=> Acetate. Acetyl phosphate + H2O <=> Acetate + Orthophosphate (R00317, EC 3.6.1.7). Catalysed by acylphosphatase: AV541_07855.
  Pyruvate <=> Acetyl-CoA. Pyruvate + CoA + NAD+ <=> Acetyl-CoA + CO2 + NADH + H+ (R00209, EC 1.2.1.104). Catalysed by dihydrolipoyl dehydrogenase: AV541_00050, AV541_00390; pyruvate dehydrogenase E2 component (dihydrolipoyllysine-residue acetyltransferase): AV541_10010.
  Pyruvate <=> (S)-Lactate. (S)-Lactate + NAD+ <=> Pyruvate + NADH + H+ (R00703, EC 1.1.1.27). Catalysed by L-lactate dehydrogenase: AV541_05200.
  Pyruvate <=> L-Cysteine. L-Cysteine + H2O <=> Hydrogen sulfide + Pyruvate + Ammonia (R00782, EC 4.4.1.13). Catalysed by cysteine-S-conjugate beta-lyase: AV541_02660.
  L-Cystine <=> Thiocysteine. L-Cystine + H2O <=> Pyruvate + Ammonia + Thiocysteine (R02408, EC 4.4.1.13). Catalysed by cysteine-S-conjugate beta-lyase: AV541_02660.
  Pyruvate <=> Mercaptopyruvate. Mercaptopyruvate + Thioredoxin <=> Hydrogen sulfide + Pyruvate + Thioredoxin disulfide (R03105, EC 2.8.1.2). Catalysed by thiosulfate/3-mercaptopyruvate sulfurtransferase: AV541_02645, AV541_05610.
  L-Cysteine + [Enzyme]-cysteine <=> [Enzyme]-S-sulfanylcysteine. [Enzyme]-cysteine + L-Cysteine <=> [Enzyme]-S-sulfanylcysteine + L-Alanine (R07460, EC 2.8.1.7). Catalysed by cysteine desulfurase: AV541_08435.
  Phosphoenolpyruvate <=> Pyruvate. Nucleoside triphosphate + Pyruvate <=> NDP + Phosphoenolpyruvate (R02320, EC 2.7.1.40). Catalysed by pyruvate kinase: AV541_00900.
  Oxaloacetate <=> L-Aspartate. L-Aspartate + H2O + Oxygen <=> Oxaloacetate + Ammonia + Hydrogen peroxide (R00357, EC 1.4.3.16). Catalysed by L-aspartate oxidase: AV541_05760.
  2-Oxoglutarate <=> Succinyl-CoA. 2-Oxoglutarate + CoA + NAD+ <=> Succinyl-CoA + CO2 + NADH + H+ (R08549, EC 1.2.1.105). Catalysed by 2-oxoglutarate dehydrogenase E1 component: AV541_00400; dihydrolipoyl dehydrogenase: AV541_00050, AV541_00390; 2-oxoglutarate dehydrogenase E2 component (dihydrolipoamide succinyltransferase): AV541_00395.
  D-Glutamate <=> D-Glutamine. D-Glutamine + H2O <=> D-Glutamate + Ammonia (R01579, EC 3.5.1.2). Catalysed by phosphoribosylformylglycinamidine synthase subunit PurQ / glutaminase: AV541_03160.
  4-Hydroxybutanoic acid <=> 4-Hydroxybutyryl-CoA. 4-Hydroxybutanoic acid + Acetyl-CoA <=> 4-Hydroxybutyryl-CoA + Acetate (R05336, EC 2.8.3.-). Catalysed by 4-hydroxybutyrate CoA-transferase: AV541_03555.
  2-Hydroxy-6-oxoocta-2,4,7-trienoate <=> 3-Vinylcatechol. 3-Vinylcatechol + Oxygen <=> 2-Hydroxy-6-oxoocta-2,4,7-trienoate (R05404, EC 1.13.11.2). Catalysed by catechol 2,3-dioxygenase: AV541_06725.
  2-Methylpropanoyl-CoA <=> 2-Methylprop-2-enoyl-CoA. 2-Methylpropanoyl-CoA + Acceptor <=> 2-Methylprop-2-enoyl-CoA + Reduced acceptor (R02661, EC 1.3.8.7). Catalysed by acyl-CoA dehydrogenase: AV541_05045.
  (S)-3-Hydroxyisobutyrate <=> (S)-Methylmalonate semialdehyde. (S)-3-Hydroxyisobutyrate + NAD+ <=> (S)-Methylmalonate semialdehyde + NADH + H+ (R05066, EC 1.1.1.31). Catalysed by 3-hydroxyisobutyrate dehydrogenase: AV541_00095.
  4-Hydroxyphenylacetate <=> 3,4-Dihydroxyphenylacetate. 4-Hydroxyphenylacetate + Oxygen + NADH + H+ <=> 3,4-Dihydroxyphenylacetate + NAD+ + H2O (R02698, EC 1.14.14.9). Catalysed by 4-hydroxyphenylacetate 3-monooxygenase: AV541_05910; flavin reductase (NADH): AV541_05905.
  Mandelonitrile <=> Prunasin. Prunasin + H2O <=> Mandelonitrile + D-Glucose (R02558, EC 3.2.1.21). Catalysed by beta-glucosidase: AV541_10735.
  Prunasin <=> Amygdalin. Prunasin + D-Glucose <=> Amygdalin + H2O (R02985, EC 3.2.1.21). Catalysed by beta-glucosidase: AV541_10735.
  Quercetin <=> Isoquercitrin. Isoquercitrin + H2O <=> Quercetin + beta-D-Glucose (R13065, EC 3.2.1.21). Catalysed by beta-glucosidase: AV541_10735.
  Itaconate <=> Itaconyl-CoA. ATP + Itaconate + CoA <=> ADP + Orthophosphate + Itaconyl-CoA (R02404, EC 6.2.1.5). Catalysed by succinyl-CoA synthetase beta subunit: sucC.
  Glycerone phosphate <=> Methylglyoxal. Glycerone phosphate <=> Methylglyoxal + Orthophosphate (R01016, EC 4.2.3.3). Catalysed by methylglyoxal synthase: AV541_01735.
  GTP <=> Guanosine 3'-diphosphate 5'-triphosphate. ATP + GTP <=> AMP + Guanosine 3'-diphosphate 5'-triphosphate (R00429, EC 2.7.6.5). Catalysed by GTP diphosphokinase / guanosine-3',5'-bis(diphosphate) 3'-diphosphatase: AV541_02170.
  Guanosine 3',5'-bis(diphosphate) <=> GDP. Guanosine 3',5'-bis(diphosphate) + H2O <=> GDP + Diphosphate (R00336, EC 3.1.7.2). Catalysed by GTP diphosphokinase / guanosine-3',5'-bis(diphosphate) 3'-diphosphatase: AV541_02170.
  GDP <=> GTP. GTP + Pyruvate <=> GDP + Phosphoenolpyruvate (R00430, EC 2.7.1.40). Catalysed by pyruvate kinase: AV541_00900.
  Guanine <=> GMP. GMP + Diphosphate <=> Guanine + 5-Phospho-alpha-D-ribose 1-diphosphate (R01229, EC 2.4.2.8). Catalysed by hypoxanthine phosphoribosyltransferase: AV541_10195.
  Xanthine <=> Xanthosine 5'-phosphate. Xanthosine 5'-phosphate + Diphosphate <=> Xanthine + 5-Phospho-alpha-D-ribose 1-diphosphate (R02142, EC 2.4.2.8). Catalysed by hypoxanthine phosphoribosyltransferase: AV541_10195.

This pathway is Metabolic pathways - Thermus parvatiensis.
KEGG pathway tpar01100
